Transport, Outer Membrane Porin in an organism or community that the file does not name
Subsystem of SRR9206196.asm1 (Gibbons-Lab/2021_microbiome_course_data), a genome-scale metabolic model of an organism or community that the file does not name. It holds 66 reactions and 2 genes.
The model file names no subsystems; reactions are grouped by the subsystem or pathway that their identifiers have in BiGG, VMH, KEGG or MetaCyc, so a group may be only a fragment of its pathway.

1. D Glycerate 2 phosphate transport via diffusion extracellular to periplasm (2PGtex)
   D-Glycerate 2-phosphate [extracellular space] <-> D-Glycerate 2-phosphate [periplasm]

2. 3AMP transport via diffusion (extracellular to periplasm) (3AMPtex)
   3 AMP [extracellular space] <-> 3 AMP [periplasm]

3. 3CMP transport via diffusion (extracellular to periplasm) (3CMPtex)
   3 CMP [extracellular space] <-> 3 CMP [periplasm]

4. 3GMP transport via diffusion (extracellular to periplasm) (3GMPtex)
   Guanosine 3 phosphate [extracellular space] <-> Guanosine 3 phosphate [periplasm]

5. 3 Phospho D glycerate transport via diffusion extracellular to periplasm (3PGtex)
   3-Phospho-D-glycerate [extracellular space] <-> 3-Phospho-D-glycerate [periplasm]

6. 3UMP transport via diffusion (extracellular to periplasm) (3UMPtex)
   3 UMP [extracellular space] <-> 3 UMP [periplasm]

7. N-Acetyl-D-glucosamine transport via diffusion (extracellular to periplasm) (ACGAtex)
   N-Acetyl-D-glucosamine [extracellular space] <-> N-Acetyl-D-glucosamine [periplasm]

8. L-alanine transport via diffusion (extracellular to periplasm) (ALAtex)
   L-Alanine [extracellular space] <-> L-Alanine [periplasm]

9. GlcNAc-anhMurNAc transport via diffusion (extracellular to periplasm) (ANHGMtex)
   N-Acetyl-D-glucosamine(anhydrous)N-Acetylmuramic acid [extracellular space] <-> N-Acetyl-D-glucosamine(anhydrous)N-Acetylmuramic acid [periplasm]

10. L-asparagine transport via diffusion (extracellular to periplasm) (ASNtex)
   L-Asparagine [extracellular space] <-> L-Asparagine [periplasm]

11. Cadmium (Cd+2) transport via diffusion (extracellular to periplasm) (CD2tex)
   Cadmium [extracellular space] <-> Cadmium [periplasm]

12. Choline transport via diffusion (extracellular to periplasm) (CHLtex)
   Choline [extracellular space] <-> Choline [periplasm]

13. Cellobiose transport transport via diffusion extracellular to periplasm (CLBtex)
   Cellobiose [extracellular space] <-> Cellobiose [periplasm]

14. Chloramphenicol transport via diffusion (extracellular to periplasm) (CMtex)
   Chloramphenicol [extracellular space] <-> Chloramphenicol [periplasm]

15. CO2 transport via diffusion (extracellular to periplasm) (CO2tex)
   CO2 [extracellular space] <-> CO2 [periplasm]
   Genes: none (spontaneous)

16. Decanoate transport via diffusion (extracellular to periplasm) (DCAtex)
   Decanoate (n-C10:0) [extracellular space] <-> Decanoate (n-C10:0) [periplasm]

17. Deoxyguanosine transport via diffusion (extracellular to periplasm) (DGSNtex)
   Deoxyguanosine [extracellular space] <-> Deoxyguanosine [periplasm]

18. Deoxyinosine transport via diffusion (extracellular to periplasm) (DINStex)
   Deoxyinosine [extracellular space] <-> Deoxyinosine [periplasm]

19. Doxorubicin transport via diffusion (extracellular to periplasm) (DOXRBCNtex)
   Doxorubicin [extracellular space] <-> Doxorubicin [periplasm]

20. Fructose 6-phosphate transport via diffusion (extracellular to periplasm) (F6Ptex)
   D-Fructose 6-phosphate [extracellular space] <-> D-Fructose 6-phosphate [periplasm]

21. Iron (II) transport via diffusion (extracellular to periplasm) (FE2tex)
   Fe2+ [extracellular space] <-> Fe2+ [periplasm]
   Genes: k141_276_44

22. D-fructose transport via diffusion (extracellular to periplasm) (FRUtex)
   D-Fructose [extracellular space] <-> D-Fructose [periplasm]

23. Fusidic acid transport via diffusion (extracellular to periplasm) (FUSAtex)
   Fusidic acid [extracellular space] <-> Fusidic acid [periplasm]

24. Glucose 6-phosphate transport via diffusion (extracellular to periplasm) (G6Ptex)
   D-Glucose 6-phosphate [extracellular space] <-> D-Glucose 6-phosphate [periplasm]

25. Beta D-galactose transport via diffusion (extracellular to periplasm) (GALBDtex)
   Beta D-Galactose [extracellular space] <-> Beta D-Galactose [periplasm]

26. D-galactose transport via diffusion (extracellular to periplasm) (GALtex)
   D-Galactose [extracellular space] <-> D-Galactose [periplasm]

27. D-glucosamine 6-phosphate transport via diffusion (extracellular to periplasm) (GAMAN6Ptex)
   D-Glucosamine 6-phosphate [extracellular space] <-> D-Glucosamine 6-phosphate [periplasm]

28. D-glucuronat transport via diffusion (extracellular to periplasm) (GLCURtex)
   D-Glucuronate [extracellular space] <-> D-Glucuronate [periplasm]

29. L-glutamine transport via diffusion (extracellular to periplasm) (GLNtex)
   L-Glutamine [extracellular space] <-> L-Glutamine [periplasm]

30. Glycine betaine transport via diffusion (extracellular to periplasm) (GLYBtex)
   Glycine betaine [extracellular space] <-> Glycine betaine [periplasm]

31. Glycine transport via diffusion (extracellular to periplasm) (GLYtex)
   Glycine [extracellular space] <-> Glycine [periplasm]

32. Hydrogen peroxide transport via diffusion (external) (H2O2tex)
   Hydrogen peroxide [extracellular space] <-> Hydrogen peroxide [periplasm]
   Genes: none (spontaneous)

33. H2O transport via diffusion (extracellular to periplasm) (H2Otex)
   H2O [extracellular space] <-> H2O [periplasm]
   Genes: none (spontaneous)

34. Hexanoate transport via diffusion (extracellular to periplasm) (HXAtex)
   Hexanoate (n-C6:0) [extracellular space] <-> Hexanoate (n-C6:0) [periplasm]

35. L-isoleucine transport via diffusion (extracellular to periplasm) (ILEtex)
   L-Isoleucine [extracellular space] <-> L-Isoleucine [periplasm]

36. Indole transport via diffusion (extracellular to periplasm) (INDOLEtex)
   Indole [extracellular space] <-> Indole [periplasm]

37. L-alanyl-L-glutamate transport via diffusion (extracellular to periplasm) (LALALGLUtex)
   L-alanine-L-glutamate [extracellular space] <-> L-alanine-L-glutamate [periplasm]

38. L-leucine transport via diffusion (extracellular to periplasm) (LEUtex)
   L-Leucine [extracellular space] <-> L-Leucine [periplasm]

39. L-lysine transport via diffusion (extracellular to periplasm) (LYStex)
   L-Lysine [extracellular space] <-> L-Lysine [periplasm]

40. L-Lyxose transport via diffusion (extracellular to periplasm) (LYXtex)
   L-Lyxose [extracellular space] <-> L-Lyxose [periplasm]

41. Mannose 6-phosphate transport via diffusion (extracellular to periplasm) (MAN6Ptex)
   D-Mannose 6-phosphate [extracellular space] <-> D-Mannose 6-phosphate [periplasm]

42. Methanol transport via diffusion (extracellular to periplasm) (MEOHtex)
   Methanol [extracellular space] <-> Methanol [periplasm]
   Genes: none (spontaneous)

43. L-methionine transport via diffusion (extracellular to periplasm) (METtex)
   L-Methionine [extracellular space] <-> L-Methionine [periplasm]

44. Magnesium (Mg+2) transport via diffusion (extracellular to periplasm) (MG2tex)
   Magnesium [extracellular space] <-> Magnesium [periplasm]

45. Mannitol transport via diffusion (extracellular to periplasm) (MNLtex)
   D-Mannitol [extracellular space] <-> D-Mannitol [periplasm]

46. Nitrious oxide transport via diffusion (extracellular to periplasm) (N2Otex)
   Nitrous oxide [extracellular space] <-> Nitrous oxide [periplasm]

47. Ammonia transport via diffusion (extracellular to periplasm) (NH4tex)
   Ammonium [extracellular space] <-> Ammonium [periplasm]
   Genes: none (spontaneous)

48. Oxygen transport via diffusion (extracellular to periplasm) (O2tex)
   O2 [extracellular space] <-> O2 [periplasm]
   Genes: none (spontaneous)

49. Octanoate transport via diffusion (extracellular to periplasm) (OCTAtex)
   Octanoate (n-C8:0) [extracellular space] <-> Octanoate (n-C8:0) [periplasm]

50. Phenethylacetaldehyde transport via diffusion (extracellular to periplasm) (PACALDtex)
   Phenylacetaldehyde [extracellular space] <-> Phenylacetaldehyde [periplasm]

51. Phenethylamine transport via diffusion (extracellular to periplasm) (PEAMNtex)
   Phenethylamine [extracellular space] <-> Phenethylamine [periplasm]

52. Phosphoenolpyruvate transport via diffusion extracellular to periplasm (PEPtex)
   Phosphoenolpyruvate [extracellular space] <-> Phosphoenolpyruvate [periplasm]

53. Phosphonate transport via diffusion (extracellular to periplasm) (PPTtex)
   Phosphonate [extracellular space] <-> Phosphonate [periplasm]

54. L-Prolinylglycine transport via diffusion (extracellular to periplasm) (PROGLYtex)
   L-Prolinylglycine [extracellular space] <-> L-Prolinylglycine [periplasm]

55. Phospho-L-serine transport via diffusion (extracellular to periplasm) (PSERtex)
   O-Phospho-L-serine [extracellular space] <-> O-Phospho-L-serine [periplasm]

56. Putrescine transport via diffusion (extracellular to periplasm) (PTRCtex)
   Putrescine [extracellular space] <-> Putrescine [periplasm]

57. L-rhamnose transport via diffusion (extracellular to periplasm) (RMNtex)
   L-Rhamnose [extracellular space] <-> L-Rhamnose [periplasm]

58. Sulfate transport via diffusion (extracellular to periplasm) (SO4tex)
   Sulfate [extracellular space] <-> Sulfate [periplasm]
   Genes: k141_85_138

59. Spermidine transport via diffusion (extracellular to periplasm) (SPMDtex)
   Spermidine [extracellular space] <-> Spermidine [periplasm]

60. Thymidine transport via diffusion (extracellular to periplasm) (THMDtex)
   Thymidine [extracellular space] <-> Thymidine [periplasm]

61. Phospho-L-threonine transport via diffusion (extracellular to periplasm) (THRPtex)
   L-Threonine O-3-phosphate [extracellular space] <-> L-Threonine O-3-phosphate [periplasm]

62. Tetracycline transport via diffusion (extracellular to periplasm) (TTRCYCtex)
   Tetracycline [extracellular space] <-> Tetracycline [periplasm]

63. UDPglucose transport via diffusion (extracellular to periplasm) (UDPGtex)
   UDPglucose [extracellular space] <-> UDPglucose [periplasm]

64. L-valine transport via diffusion (extracellular to periplasm) (VALtex)
   L-Valine [extracellular space] <-> L-Valine [periplasm]

65. Xanthosine transport via diffusion (extracellular to periplasm) (XTSNtex)
   Xanthosine [extracellular space] <-> Xanthosine [periplasm]

66. D-xylose transport via diffusion (extracellular to periplasm) (XYLtex)
   D-Xylose [extracellular space] <-> D-Xylose [periplasm]

Genes: k141_276_44, k141_85_138